AGORA2 Streptococcus agalactiae BSU253: Glyoxylate and dicarboxylate metabolism
Organism: Streptococcus agalactiae BSU253
5 reactions and 6 genes.

reaction | equation | compartment | EC | gene rule | PMID
3-Ethylmalate glyoxylate-lyase (CoA-butanoylating) | 3-Ethylmalate + CoA + H+ ⇌ Butanoyl-CoA + glyoxylate + H2O | cytosol | - | WP_000586353.1 | -
Glycolate dehydrogenase (NAD) | glyoxylate + H+ + NADH → glycolate + NAD+ | cytosol | 1.1.1.26 | (SAG0098_RS112030 and SAG0098_RS112030) or SAG0098_RS112030 | -
Glycolate Dehydrogenase (NADP) | glyoxylate + H+ + NADPH → glycolate + NADP+ | cytosol | 1.1.1.79 | SAG0098_RS112030 and SAG0098_RS112030 | -
Glycoaldehyde:CO2 ligase | CO2 + glycolaldehyde → H+ + 3-hydroxypyruvate | cytosol | 4.1.1.40 | SAG0098_RS118600 or WP_000660664.1 | -
hydroxypyruvate isomerase | 3-hydroxypyruvate ⇌ 2-Hydroxy-3-oxopropanoate | cytosol | 5.3.1.22 | lacA [WP_000152527.1] or WP_000686152.1 | -

Genes: WP_000586353.1, SAG0098_RS118600, WP_000660664.1, SAG0098_RS112030, lacA, WP_000686152.1